mcadre_results (LewisLabUCSD/iCHO3K): Pyruvate Metabolism
Organism: Homo sapiens
31 reactions and 40 genes.

reaction | equation | compartment | EC | gene rule | PMID
acetyl-CoA hydrolase | Acetyl-CoA + H2O → Acetate + CoA + H+ | cytosol | - | ACOT12 | -
acetone monooxygenase | Acetone + H+ + NADPH + O2 → Acetol + H2O + NADP+ | cytosol | - | CYP2E1 | -
acetol monooxygenase | Acetol + H+ + NADPH + O2 → 2 H2O + Methylglyoxal + NADP+ | cytosol | - | CYP2E1 | -
aldose reductase (methylglyoxal) | H+ + Methylglyoxal + NADPH → Acetol + NADP+ | cytosol | 1.1.1, 1.1.1.- | (AKR1A1) or (AKR7A2) or (AKR1A1) or (AKR1B1) | -
aldose reductase (acetol) | Acetol + H+ + NADPH → (S)-Propane-1,2-diol + NADP+ | cytosol | - | (AKR1A1) or (AKR7A2) or (AKR1A1) or (AKR1B1) | -
alcohol dehydrogenase (L-1,2-propanediol) | (S)-Propane-1,2-diol + NAD+ → H+ + L-Lactaldehyde + NADH | cytosol | - | (ADH4) or (PTGR3) or (ADH7) or (ADH1C) or (ADH1B) or (ADH1B and ADH1A) or (ADHFE1) or (ADH1B and ADH1C) or (ADH1A) or (ADH6) or (ADH1C and ADH1A) or (PTGR3) or (ADH5) | -
alcohol dehydrogenase (L-lactaldehyde) | L-Lactaldehyde + NAD+ → H+ + Methylglyoxal + NADH | cytosol | 1.1.1.21, 1.1.1.6, 1.1.1.78 | (ADH1C) or (ADHFE1) or (ADH1C and ADH1A) or (ADH4) or (ADH6) or (PTGR3) or (ADH1B and ADH1A) or (ADH5) or (ADH1A) or (ADH1B) or (PTGR3) or (ADH7) or (ADH1B and ADH1C) | -
D-lactaldehyde dehydrogenase | D-Lactaldehyde + NADP+ ⇌ H+ + Methylglyoxal + NADPH | cytosol | - | GRHPR | -
D-Lactaldehyde:NADP+ 1-oxidoreductase | H+ + Methylglyoxal + NADPH → D-Lactaldehyde + NADP+ | cytosol | - | (AKR1A1) or (AKR7A2) or (AKR1A1) or (AKR1B1) | -
alcohol dehydrogenase (D-lactaldehyde) | D-Lactaldehyde + NAD+ → H+ + Methylglyoxal + NADH | cytosol | - | (ADH1C) or (ADHFE1) or (ADH1C and ADH1A) or (ADH4) or (ADH6) or (PTGR3) or (ADH1B and ADH1A) or (ADH5) or (ADH1A) or (ADH1B) or (PTGR3) or (ADH7) or (ADH1B and ADH1C) | -
D-Lactaldehyde:NAD+ 1-oxidoreductase | H+ + Methylglyoxal + NADH → D-Lactaldehyde + NAD+ | cytosol | 1.1.1.78, 1.1.1.79 | AKR7A2 | -
D-Lactaldehyde:NAD+ oxidoreductase (glutathione-formylating) | Reduced glutathione + D-Lactaldehyde + NAD+ ⇌ H+ + (R)-S-Lactoylglutathione + NADH | cytosol | - | ADH5 | -
hydroxyacylglutathione hydrolase | H2O + (R)-S-Lactoylglutathione → Reduced glutathione + H+ + D-Lactate | cytosol | 3.1.2.6 | (HAGH) or (HAGHL) or (HAGHL) | -
lactoylglutathione lyase | Reduced glutathione + Methylglyoxal → (R)-S-Lactoylglutathione | cytosol | 4.4.1.5 | GLO1 | -
D-lactate dehydrogenase | D-Lactate + NAD+ ⇌ H+ + NADH + Pyruvate | cytosol | 1.1.1.28 | (LDHD) or (LDHD) | -
lactaldehyde dehydrogenase | H2O + D-Lactaldehyde + NAD+ → 2 H+ + D-Lactate + NADH | cytosol | 1.2.1.23, 1.2.1.3 | (ALDH3A1) or (ALDH9A1) or (ALDH1A2) or (ALDH3A2) or (ALDH3B2) or (ALDH1A2) or (ALDH3B1) or (ALDH1A1) or (ALDH1A2) or (ALDH7A1) or (ALDH1A3) | -
Propane-1,2-diol:NAD+ 1-oxidoreductase | H+ + D-Lactaldehyde + NADH → (R)-Propane-1,2-diol + NAD+ | cytosol | - | AKR7A2 | -
alcohol dehydrogenase (D-1,2-propanediol) | (R)-Propane-1,2-diol + NAD+ → H+ + D-Lactaldehyde + NADH | cytosol | 1.1.1.77 | (ADH1B and ADH1C) or (ADH7) or (PTGR3) or (ADH1C) or (ADH5) or (ADH1B and ADH1A) or (ADH1A) or (ADH4) or (ADHFE1) or (PTGR3) or (ADH1C and ADH1A) or (ADH6) or (ADH1B) | -
Propane-1,2-diol:NADP+ 1-oxidoreductase | H+ + D-Lactaldehyde + NADPH → (R)-Propane-1,2-diol + NADP+ | cytosol | 1.1.1 | (AKR7A2) or (AKR1B1) or (AKR1A1) or (AKR1A1) | -
lactaldehyde dehydrogenase | H2O + L-Lactaldehyde + NAD+ → 2 H+ + L-Lactate + NADH | cytosol | 1.2.1.22 | (ALDH3A1) or (ALDH9A1) or (ALDH1A2) or (ALDH3A2) or (ALDH3B2) or (ALDH1A2) or (ALDH3B1) or (ALDH1A1) or (ALDH1A2) or (ALDH7A1) or (ALDH1A3) | -
L-Lactate dehydrogenase, cytosolic/mitochondrial | 2 Ferricytochrome c [mitochondrion] + L-Lactate [cytosol] → 2 Ferrocytochrome C [mitochondrion] + 2 H+ [cytosol] + Pyruvate [cytosol] | several | - | CYB5D1 | -
hydroxyacylglutathione hydrolase, mitochondrial | H2O + (R)-S-Lactoylglutathione → Reduced glutathione + H+ + D-Lactate | mitochondrion | 3.1.2.6 | HAGH | -
lactaldehyde dehydrogenase, mitochondrial | H2O + D-Lactaldehyde + NAD+ → 2 H+ + D-Lactate + NADH | mitochondrion | 1.2.1.23, 1.2.1.3 | (ALDH6A1) or (ALDH5A1) or (ALDH4A1) or (ALDH18A1) or (ALDH2) or (ALDH5A1) or (ALDH1B1) or (ALDH4A1) | -
lactaldehyde dehydrogenase, mitochondrial | H2O + L-Lactaldehyde + NAD+ → 2 H+ + L-Lactate + NADH | mitochondrion | - | (ALDH6A1) or (ALDH5A1) or (ALDH4A1) or (ALDH18A1) or (ALDH2) or (ALDH5A1) or (ALDH1B1) or (ALDH4A1) | -
L-lactate dehydrogenase | L-Lactate + NAD+ ⇌ H+ + NADH + Pyruvate | mitochondrion | 1.1.1.27 | LDHA | -
pyruvate carboxylase | ATP + Bicarbonate + Pyruvate → ADP + H+ + Oxaloacetate + Phosphate | mitochondrion | 6.4.1.1 | (PC) or (PC) | -
malic enzyme (NAD), mitochondrial | L-Malate + NAD+ → CO2 + NADH + Pyruvate | mitochondrion | 1.1.1.38, 1.1.1.39 | ME2 | -
malic enzyme (NADP) | L-Malate + NADP+ → CO2 + NADPH + Pyruvate | cytosol | 1.1.1.40 | ME1 | -
malic enzyme (NADP), mitochondrial | L-Malate + NADP+ → CO2 + NADPH + Pyruvate | mitochondrion | 1.1.1.40 | (ME2) or (ME3) | -
methylglyoxal synthase | Dihydroxyacetone phosphate → Methylglyoxal + Phosphate | cytosol | 4.2.3.3 | - | -
methyglyoxylate synthase 2 (from g3p) | Glyceraldehyde 3-phosphate → Methylglyoxal + Phosphate | cytosol | - | - | -

Genes: ACOT12, CYP2E1, ADH1B, ADH1C, ADH7, PTGR3, ADH5, ADH1A, ADH4, ADHFE1, ADH6, AKR1A1, AKR7A2, AKR1B1, HAGH, HAGHL, GRHPR, ALDH3A1, ALDH9A1, ALDH1A2, ALDH3A2, ALDH3B2, ALDH3B1, ALDH1A1, ALDH7A1, ALDH1A3, ALDH6A1, ALDH5A1, ALDH4A1, ALDH18A1, ALDH2, ALDH1B1, LDHD, LDHA, GLO1, CYB5D1, ME2, ME1, ME3, PC